Cardiolipin Biosynthesis CL(16:0/16:1(9Z)/18:0/20:2(11Z,14Z)) (SMP0223657)

Organism: Homo sapiens
Category: Metabolite Pathway / Metabolic

Description
Cardiolipin (CL) is an important component of the inner mitochondrial membrane where it constitutes about 20% of the total lipid composition. It is essential for the optimal function of numerous enzymes that are involved in mitochondrial energy metabolism (Wikipedia). Cardiolipin biosynthesis occurs mainly in the mitochondria, but there also exists an alternative synthesis route for CDP-diacylglycerol that takes place in the endoplasmic reticulum. This second route may supplement this pathway. All membrane-localized enzymes are coloured dark green in the image. First, dihydroxyacetone phosphate (or glycerone phosphate) from glycolysis is used by the cytosolic enzyme glycerol-3-phosphate dehydrogenase [NAD(+)] to synthesize sn-glycerol 3-phosphate. Second, the mitochondrial outer membrane enzyme glycerol-3-phosphate acyltransferase esterifies an acyl-group to the sn-1 position of sn-glycerol 3-phosphate to form 1-acyl-sn-glycerol 3-phosphate (lysophosphatidic acid or LPA). Third, the enzyme 1-acyl-sn-glycerol-3-phosphate acyltransferase converts LPA into phosphatidic acid (PA or 1,2-diacyl-sn-glycerol 3-phosphate) by esterifying an acyl-group to the sn-2 position of the glycerol backbone. PA is then transferred to the inner mitochondrial membrane to continue cardiolipin synthesis. Fourth, magnesium-dependent phosphatidate cytidylyltransferase catalyzes the conversion of PA into CDP-diacylglycerol. Fifth, CDP-diacylglycerol--glycerol-3-phosphate 3-phosphatidyltransferase synthesizes phosphatidylglycerophosphate (PGP). Sixth, phosphatidylglycerophosphatase and protein-tyrosine phosphatase dephosphorylates PGP to form phosphatidylglycerol (PG). Last, cardiolipin synthase catalyzes the synthesis of cardiolipin by transferring a phosphatidyl group from a second CDP-diacylglycerol to PG. It requires a divalent metal cation cofactor.

Proteins
Glycerol-3-phosphate dehydrogenase [NAD(+)], cytoplasmic (GPD1, P21695); 1-Acyl-sn-glycerol-3-phosphate acyltransferase epsilon (AGPAT5, Q9NUQ2); Phosphatidate cytidylyltransferase 2 (CDS2, O95674); CDP-diacylglycerol--glycerol-3-phosphate 3-phosphatidyltransferase, mitochondrial (PGS1, Q32NB8); Phosphatidylglycerophosphatase and protein-tyrosine phosphatase 1 (PTPMT1, Q8WUK0); Cardiolipin synthase (CRLS1, Q9UJA2); Glycerol-3-phosphate acyltransferase

Genes in the diagram
GPAM

Metabolites
CDP-DG(14:0/14:0); CDP-DG(16:0/14:0); Coenzyme A; Cytidine monophosphate; Cytidine triphosphate; Dihydroxyacetone phosphate; Glycerol 3-phosphate; Hydrogen Ion; LysoPA(16:0/0:0); NAD; NADH; Oleoyl-CoA; PA(16:0/14:0); PG(16:0/16:0); PGP(16:0/14:0); Phosphate; Pyrophosphate; Tetradecanoyl-CoA ; Water

Reactions among these elements
1. Dihydroxyacetone phosphate + NADH => Glycerol 3-phosphate + NAD; enzyme: Glycerol-3-phosphate dehydrogenase [NAD(+)], cytoplasmic (GPD1)

References
PMID 16678169, PMID 21173190, PMID 22409430, PMID 16460752, PMID 24549054, PMID 7772607, PMID 14702039, PMID 17974005